A KEGG organism pathway
Organism: Brachybacterium sp. GU-2 (Prokaryotes > Bacteria > Actinomycetota > Brachybacterium)
Genes are placed on KEGG's reference pathway by orthology. The organism may not use every step.

Reaction sequence 1
Step 1: L-Serine <=> O-Acetyl-L-serine. L-Serine + Acetyl-CoA <=> O-Acetyl-L-serine + CoA (R00586, EC 2.3.1.30). Catalysed by serine O-acetyltransferase: epsC (RBL05_03740).
Step 2: O-Acetyl-L-serine + Hydrogen sulfide => L-Cysteine. O-Acetyl-L-serine + Hydrogen sulfide <=> L-Cysteine + Acetate (R00897, EC 2.5.1.47). Catalysed by cysteine synthase: RBL05_13835.

Reaction sequence 2 (genes listed for only part of it)
Step 1: L-Aspartate => 4-Phospho-L-aspartate. ATP + L-Aspartate <=> ADP + 4-Phospho-L-aspartate (R00480, EC 2.7.2.4). Catalysed by aspartate kinase: RBL05_13040.
Step 2: 4-Phospho-L-aspartate => L-Aspartate 4-semialdehyde. L-Aspartate 4-semialdehyde + Orthophosphate + NADP+ <=> 4-Phospho-L-aspartate + NADPH + H+ (R02291, EC 1.2.1.11). Catalysed by aspartate-semialdehyde dehydrogenase: RBL05_13035.
Step 3: L-Aspartate 4-semialdehyde <=> L-Homoserine. L-Homoserine + NAD+ <=> L-Aspartate 4-semialdehyde + NADH + H+ (R01773, EC 1.1.1.3). Catalysed by homoserine dehydrogenase: RBL05_08360. Alternatively: L-Homoserine + NADP+ <=> L-Aspartate 4-semialdehyde + NADPH + H+ (R01775, EC 1.1.1.3). Catalysed by homoserine dehydrogenase: RBL05_08360.
Step 4: L-Homoserine <=> O-Succinyl-L-homoserine. Reaction R01777. No gene is listed for this step.
Step 5: O-Succinyl-L-homoserine => L-Cystathionine. Reaction R03260. No gene is listed for this step.
Step 6: From the product of step 3: L-Homoserine => O-Phospho-L-homoserine. ATP + L-Homoserine <=> ADP + O-Phospho-L-homoserine (R01771, EC 2.7.1.39). Catalysed by homoserine kinase: thrB (RBL05_08350).
Step 7: O-Phospho-L-homoserine => L-Cystathionine. Reaction R13363. No gene is listed for this step.
Step 8: L-Cystathionine => L-Homocysteine. L-Cystathionine + H2O <=> L-Homocysteine + Ammonia + Pyruvate (R01286, EC 4.4.1.13). Catalysed by cysteine-S-conjugate beta-lyase: RBL05_01560.
Step 9: L-Homocysteine => L-Methionine. 5-Methyltetrahydropteroyltri-L-glutamate + L-Homocysteine <=> Tetrahydropteroyltri-L-glutamate + L-Methionine (R04405, EC 2.1.1.14). Catalysed by 5-methyltetrahydropteroyltriglutamate--homocysteine methyltransferase: RBL05_02430.

Further reactions
  L-Methionine => S-Adenosyl-L-methionine. Orthophosphate + Diphosphate + S-Adenosyl-L-methionine <=> ATP + L-Methionine + H2O (R00177, EC 2.5.1.6). Catalysed by S-adenosylmethionine synthetase: metK (RBL05_05655).
  S-Ribosyl-L-homocysteine => L-Homocysteine. S-Ribosyl-L-homocysteine <=> (S)-4,5-Dihydroxypentane-2,3-dione + L-Homocysteine (R01291, EC 4.4.1.21). Catalysed by S-ribosylhomocysteine lyase: RBL05_04445.
  Methanethiol => L-Methionine. O-Acetyl-L-homoserine + Methanethiol <=> L-Methionine + Acetate (R00651, EC 2.5.1.49). Catalysed by O-acetylhomoserine (thiol)-lyase: RBL05_07420, RBL05_11850.
  O-Acetyl-L-homoserine => L-Homocysteine. O-Acetyl-L-homoserine + Hydrogen sulfide <=> L-Homocysteine + Acetate (R01287, EC 2.5.1.49). Catalysed by O-acetylhomoserine (thiol)-lyase: RBL05_07420, RBL05_11850.
  O-Acetyl-L-homoserine => L-Homocysteine. O-Acetyl-L-homoserine + Thiosulfate + Thioredoxin + H+ <=> L-Homocysteine + Sulfite + Thioredoxin disulfide + Acetate (R02026). Catalysed by O-acetylhomoserine (thiol)-lyase: RBL05_07420, RBL05_11850.
  L-Cysteine <=> Pyruvate. L-Cysteine + H2O <=> Hydrogen sulfide + Pyruvate + Ammonia (R00782, EC 4.4.1.13). Catalysed by cysteine-S-conjugate beta-lyase: RBL05_01560.
  3-Sulfino-L-alanine => 3-Sulfinylpyruvate. 3-Sulfino-L-alanine + 2-Oxoglutarate <=> 3-Sulfinylpyruvate + L-Glutamate (R02619, EC 2.6.1.1). Catalysed by aspartate aminotransferase: RBL05_10725.
  Mercaptopyruvate => Pyruvate. Mercaptopyruvate + Thioredoxin <=> Hydrogen sulfide + Pyruvate + Thioredoxin disulfide (R03105, EC 2.8.1.2). Catalysed by thiosulfate/3-mercaptopyruvate sulfurtransferase: RBL05_16470.
  L-Cysteine <=> Mercaptopyruvate. L-Cysteine + 2-Oxoglutarate <=> Mercaptopyruvate + Glutamate (R00896, EC 2.6.1.1). Catalysed by aspartate aminotransferase: RBL05_10725.
  L-Cysteate <=> 3-Sulfopyruvate. L-Cysteate + 2-Oxoglutarate <=> 3-Sulfopyruvate + L-Glutamate (R02433, EC 2.6.1.1). Catalysed by aspartate aminotransferase: RBL05_10725.
  L-Cystine => Thiocysteine. L-Cystine + H2O <=> Pyruvate + Ammonia + Thiocysteine (R02408, EC 4.4.1.13). Catalysed by cysteine-S-conjugate beta-lyase: RBL05_01560.
  L-Serine => Dehydroalanine. L-Serine <=> Dehydroalanine + H2O (R00590, EC 4.3.1.17). Catalysed by L-serine dehydratase: RBL05_03880.
  O-Phospho-L-serine <=> 3-Phosphonooxypyruvate. O-Phospho-L-serine + 2-Oxoglutarate <=> 3-Phosphonooxypyruvate + L-Glutamate (R04173, EC 2.6.1.52). Catalysed by phosphoserine aminotransferase: serC (RBL05_04880).
  3-Phosphonooxypyruvate <=> 3-Phospho-D-glycerate. 3-Phospho-D-glycerate + NAD+ <=> 3-Phosphonooxypyruvate + NADH + H+ (R01513, EC 1.1.1.95). Catalysed by D-3-phosphoglycerate dehydrogenase / 2-oxoglutarate reductase: serA (RBL05_07985).
  O-Phospho-L-serine => L-Cysteine. O-Phospho-L-serine + Hydrogen sulfide <=> L-Cysteine + Orthophosphate (R07274, EC 2.5.1.47). Catalysed by cysteine synthase: RBL05_13835.

Other genes on the map
  cysK (RBL05_03735): (GenBank) cysteine synthase

The pathway described above: Cysteine and methionine metabolism - Brachybacterium sp. GU-2
KEGG pathway brac00270
Class: Metabolism > Amino acid metabolism

Modules complete in this genome
  Cysteine biosynthesis, serine => cysteine (M00021)
